Path2Models BMID000000140380: Glutathione metabolism
Organism: Prochlorococcus marinus (strain MIT 9211)
12 reactions and 11 genes.
The model assigns no subsystems; reactions are grouped by the KEGG pathway of their KEGG reaction, so a group may be only a fragment of its pathway. Arrows are two-way because the pipeline did not curate directions.

1. 6-phospho-D-gluconate:NADP+ 2-oxidoreductase (decarboxylating) (MNXR2793_i), EC 1.1.1.-, 1.1.1.44
   CO(2) + D-ribulose 5-phosphate(2-) + NADPH ⇌ 6-phosphonatooxy-D-gluconate + NADP(+)  (intracellular)
   Genes: P9211_09921
   KEGG R01528

2. D-glucose-6-phosphate:NADP+ 1-oxidoreductase (MNXR2456_i), EC 1.1.1.49
   H(+) + 6-O-phosphono-D-glucono-1,5-lactone + NADPH ⇌ NADP(+) + beta-D-glucose 6-phosphate(2-)  (intracellular)
   Genes: P9211_11141
   KEGG R00835, R02736

3. Isocitrate:NADP+ oxidoreductase (decarboxylating) (MNXR31729_i), EC 1.1.1.42
   CO(2) + 2-oxoglutarate + NADPH ⇌ NADP(+) + isocitrate(3-)  (intracellular)
   Genes: P9211_17171
   KEGG R00267

4. glutathione:NADP+ oxidoreductase (MNXR2826_i), EC 1.6.4.2, 1.8.1.7
   H(+) + glutathione disulfide(2-) + NADPH ⇌ NADP(+) + 2 glutathione  (intracellular)
   Genes: P9211_05711
   KEGG R00115

5. glutathione:hydrogen-peroxide oxidoreductase (MNXR2828_i), EC 1.11.1.9
   hydrogen peroxide + 2 glutathione ⇌ glutathione disulfide(2-) + 2 H2O  (intracellular)
   Genes: P9211_11881
   KEGG R00274

6. gamma-L-glutamyl-L-cysteine:glycine ligase (ADP-forming) (MNXR2832_i), EC 6.3.2.3
   H(+) + glutathione + ADP + phosphate ⇌ glycine + ATP + L-gamma-glutamyl-L-cysteinate(1-)  (intracellular)
   Genes: P9211_01961
   KEGG R00497

7. L-cysteinylglycine dipeptidase (MNXR718_i), EC 3.4.11.1, 3.4.11.2, 3.4.11.23, 3.4.13.-, 3.4.13.18, 3.4.13.3
   H2O + L-cysteinylglycine ⇌ glycine + L-cysteine zwitterion  (intracellular)
   Genes: P9211_13861
   KEGG R00899

8. R04951 (MNXR15854_i), EC 3.4.11.1, 3.4.11.2, 3.4.11.23, 3.4.13.-
   H2O + R-S-Cysteinylglycine ⇌ S-alkyl-L-cysteine + glycine  (intracellular)
   Genes: P9211_13861
   KEGG R04951

9. RX:glutathione R-transferase (MNXR51629_i), EC 2.5.1.18
   hexyl group + R-S-Glutathione ⇌ glutathione + RX  (intracellular)
   Genes: P9211_01251 or P9211_05701 or P9211_07381
   KEGG R03522

10. S-adenosylmethioninamine:spermidine 3-aminopropyltransferase (MNXR4895_i), EC 2.5.1.16, 2.5.1.22
   H(+) + 5'-S-methyl-5'-thioadenosine + spermine(4+) ⇌ spermidine(3+) + S-adenosylmethioninaminium  (intracellular)
   Genes: P9211_18161
   KEGG R02869

11. S-adenosylmethioninamine:putrescine 3-aminopropyltransferase (MNXR4892_i), EC 2.5.1.16
   H(+) + spermidine(3+) + 5'-S-methyl-5'-thioadenosine ⇌ putrescine + S-adenosylmethioninaminium  (intracellular)
   Genes: P9211_18161
   KEGG R01920

12. S-adenosylmethioninamine:cadaverine 3-aminopropyltransferase (MNXR60752_i), EC 2.5.1.16
   H(+) + 5'-S-methyl-5'-thioadenosine + aminopropylcadaverine ⇌ S-adenosylmethioninaminium + cadaverine  (intracellular)
   Genes: P9211_18161
   KEGG R08359